2775506928_genes (wtscott31/megasphaera-mjr8396c-gem): L-arginine degradation VIII (arginine oxidase pathway)
Organism: Megasphaera sp. MJR8396C
3 reactions and 3 genes.

reaction | equation | compartment | EC | gene rule | PMID
2-oxo-5-Guanidinopentanoate carboxy-lyase | H+ + 2-Oxo-5-guanidinopentanoate → CO2 + 4-Guanidinobutanal | cytosol | 4.1.1.75 | 2776381226 | -
4-Guanidinobutanal:NAD+ 1-oxidoreductase | H2O + NAD + 4-Guanidinobutanal ⇌ 2 H+ + NADH + 4-Guanidinobutanoate | cytosol | 1.2.1.54 | 2776383028 or 2776383276 | -
Oxoarginine decarboxylase | H+ + 2-Oxoarginine → CO2 + 4-Guanidinobutanal | cytosol | 4.1.1.75 | 2776381226 | -